Pentose and glucuronate interconversions in Escherichia coli 3 2608
Subsystem of AGORA2 Escherichia coli 3 2608, a genome-scale metabolic model of Escherichia coli 3 2608, version 2.01. It holds 29 reactions and 45 genes.

1. 2-dehydro-3-deoxy-D-pentonate aldolase
   2-Dehydro-3-deoxy-L-pentonate <-> glycolaldehyde + Pyruvate  (cytosol)
   Genes: WP_001198699.1

2. 2-Dehydro-3-deoxy-D-fuconate glycolaldehyde
   2-Dehydro-3-deoxy-D-fuconate <-> (R)-lactaldehyde + Pyruvate  (cytosol)
   Genes: WP_001198699.1

3. lacaldehyde reductase (R-propane-1,2-diol forming), EC 1.1.1.77
   H+ + (R)-lactaldehyde + NADH <-> (R)-propane-1,2-diol + NAD+  (cytosol)
   Genes: EC32608_RS14435 or WP_000013588.1

4. arabinose-5-phosphate isomerase, EC 5.3.1.13
   D-ribulose 5-phosphate(2-) <-> D-Arabinose 5-phosphate  (cytosol)
   Genes: EC32608_RS11795 or EC32608_RS14115

5. ATP:D-arabinose 5-phosphotransferase
   D-Arabinose + ATP <-> ADP + D-Arabinose 5-phosphate + H+  (cytosol)
   Genes: EC32608_RS09350

6. altronate hydrolase, EC 4.2.1.7
   D-Altronate -> 2-Dehydro-3-deoxy-D-gluconate + H2O  (cytosol)
   Genes: EC32608_RS12330 or WP_001199377.1

7. 2-dehydro-3-deoxygluconokinase, EC 2.7.1.178, 2.7.1.45
   2-Dehydro-3-deoxy-D-gluconate + ATP -> 2-Dehydro-3-deoxy-D-gluconate 6-phosphate + ADP + H+  (cytosol)
   Genes: EC32608_RS10245

8. 2-deoxy-D-gluconate 3-dehydrogenase
   2-Dehydro-3-deoxy-D-gluconate + NAD+ <-> 2,5-Diketo-3-deoxy-D-gluconate + H+ + NADH  (cytosol)
   Genes: WP_000603508.1 or EC32608_RS14120

9. L-arabinose isomerase, EC 5.3.1.4
   L-arabinose <-> L-Ribulose  (cytosol)
   Genes: (WP_000151734.1 or EC32608_RS05200) or (EC32608_RS18085 or WP_001170701.1 or EC32608_RS20690)

10. 2-deoxy-D-gluconate 3-dehydrogenase
   2-Deoxy-D-gluconate + NAD+ <-> 3-Dehydro-2-deoxy-D-gluconate + H+ + NADH  (cytosol)
   Genes: EC32608_RS14120 or WP_000603508.1

11. D ribose aldose ketose isomerase
   D-ribose <-> D-ribulose  (cytosol)
   Genes: EC32608_RS22405

12. L-Galactono-1,4-lactone:oxygen 3-oxidoreductase
   L-Galactono-1,4-lactone + O2 <-> L-ascorbate + Hydrogen peroxide + H+  (cytosol)
   Genes: WP_000853969.1

13. D-Galactono-1,4-lactone hydroxyacylhydrolase
   gamma-D-Galactonolactone + H2O <-> D-Galactonate + H+  (cytosol)
   Genes: WP_000635545.1

14. ATP:D-galacturonate 1-phosphotransferase
   ATP + D-Galacturonate <-> ADP + D-Galacturonate 1-phosphate  (cytosol)
   Genes: WP_001295424.1

15. glucuronate isomerase (D-glucuronate), EC 5.3.1.12
   D-glucuronate <-> D-Fructuronate  (cytosol)
   Genes: EC32608_RS12325 or WP_000187441.1

16. Mannonate oxidoreductase, EC 1.1.1.57
   D-Mannonate + NAD+ <-> D-Fructuronate + H+ + NADH  (cytosol)
   Genes: (WP_000848199.1 or EC32608_RS05910) or WP_000208203.1

17. glucuronate isomerase (D-galacturonate), EC 5.3.1.12
   D-Galacturonate <-> D-Tagaturonate  (cytosol)
   Genes: WP_000187441.1 or EC32608_RS12325

18. tagaturonate reductase, EC 1.1.1.58
   D-Altronate + NAD+ <-> H+ + NADH + D-Tagaturonate  (cytosol)
   Genes: WP_000854633.1 or EC32608_RS21300

19. 3-keto-L-gulonate 6-phosphate decarboxylase, EC 4.1.1.85
   3-keto-L-gulonate-6-phosphate + H+ -> CO2 + L-Xylulose 5-phosphate  (cytosol)
   Genes: EC32608_RS06460

20. L-ribulose-5-phosphate 3-epimerase, EC 5.1.3.22, 5.-.-.-
   L-Ribulose 5-phosphate <-> L-Xylulose 5-phosphate  (cytosol)
   Genes: 869679.4.3177_38.peg or 869679.4.4120_37.peg

21. D-mannonate hydrolyase, EC 4.2.1.8
   D-Mannonate -> 2-Dehydro-3-deoxy-D-gluconate + H2O  (cytosol)
   Genes: WP_000438591.1 or EC32608_RS05915

22. ATP:D-ribulose-5-phosphate 1-phosphotransferase, EC 2.7.1.19
   ATP + D-ribulose 5-phosphate(2-) <-> ADP + H+ + D-Ribulose 1,5-bisphosphate  (cytosol)
   Genes: WP_001274680.1 or EC32608_RS05545

23. L-ribulose-phosphate 4-epimerase, EC 5.1.3.4
   L-Ribulose 5-phosphate <-> D-xylulose 5-phosphate(2-)  (cytosol)
   Genes: WP_000888642.1 or EC32608_RS05205

24. Rhamnulokinase, EC 2.7.1.5
   ATP + L-xylulose <-> ADP + H+ + L-Xylulose 1-phosphate  (cytosol)
   Genes: WP_000144076.1 or EC32608_RS08295

25. UDP-glucose 4,6-hydro-lyase (UDP-4-dehydro-6-deoxy-D-glucose-forming)
   UDPglucose <-> H2O + UDP-4-dehydro-6-deoxy-D-glucose  (cytosol)
   Genes: EC32608_RS05915 or WP_000438591.1

26. UDPglucoseNAD+ oxidoreductase, EC 1.1.1.22
   H2O + 2 NAD+ + UDPglucose <-> 3 H+ + 2 NADH + UDP-D-glucuronate  (cytosol)
   Genes: WP_000704888.1 or EC32608_RS18190

27. xylose isomerase, EC 5.3.1.5
   aldehydo-D-xylose <-> D-xylulose  (cytosol)
   Genes: (EC32608_RS10005 or WP_001149592.1) or (WP_000790009.1 or EC32608_RS07645)

28. 3-Dehydro-L-gulonate:NAD+ 2-oxidoreductase, EC 1.1.1.130
   3-dehydro-L-gulonate + NADP+ <-> (4R,5S)-4,5,6-trihydroxy-2,3-dioxohexanoate + H+ + NADPH  (cytosol)
   Genes: EC32608_RS09955 or EC32608_RS09955

29. 2,3 dioxo-L-gulonate reductase, EC 1.1.1.-
   (4R,5S)-4,5,6-trihydroxy-2,3-dioxohexanoate + H+ + NADH -> 3-dehydro-L-gulonate + NAD+  (cytosol)
   Genes: EC32608_RS09955 or EC32608_RS09955

Genes: WP_001198699.1, EC32608_RS09955, EC32608_RS11795, EC32608_RS14115, EC32608_RS12330, WP_001199377.1, EC32608_RS09350, WP_000151734.1, EC32608_RS05200, EC32608_RS18085, WP_001170701.1, EC32608_RS20690, EC32608_RS10245, WP_000603508.1, EC32608_RS14120, EC32608_RS22405, WP_000853969.1, WP_000635545.1, WP_001295424.1, EC32608_RS12325, WP_000187441.1, EC32608_RS06460, EC32608_RS14435, WP_000013588.1, WP_000848199.1, EC32608_RS05910, WP_000208203.1, WP_000438591.1, EC32608_RS05915, WP_001274680.1, EC32608_RS05545, 869679.4.3177_38.peg, 869679.4.4120_37.peg, WP_000888642.1, EC32608_RS05205, WP_000144076.1, EC32608_RS08295, WP_000854633.1, EC32608_RS21300, WP_000704888.1, EC32608_RS18190, EC32608_RS10005, WP_001149592.1, WP_000790009.1, EC32608_RS07645